Phosphonate and phosphinate metabolism in an organism or community that the file does not name
Subsystem of Model Exported from COBRA Toolbox (emilpaulitz/PCM), a genome-scale metabolic model of an organism or community that the file does not name. It holds 3 reactions and 10 genes.

1. 1-carboxyvinyl carboxyphosphonate phosphorylmutase (decarboxylating) (R05165), EC 2.7.8.23
   1-Carboxyvinyl carboxyphosphonate → CO2, carbon dioxide + 3-(Hydrohydroxyphosphoryl)pyruvate  (chloroplast)
   Genes: IHE45_05G017700 or lcl_JAFBII010000005.1_prot_KAH7680807.1_270
   Note: Evidence and GPR from Uniprot or BRENDA

2. 2-phosphinomethylmalate hydro-lyase [3-phosphinomethylmalate-forming]; (R11408), EC 4.2.1.166
   2-Phosphinomethylmalate → 3-Phosphinomethylmalate  (chloroplast)
   Genes: lcl_JAFBII010000002.1_prot_KAH7690070.1_376 or lcl_JAFBII010000014.1_prot_KAH7663293.1_675 or lcl_JAFBII010000019.1_prot_KAH7652241.1_58 or lcl_JAFBII010000019.1_prot_KAH7652242.1_59 or lcl_JAFBII010000019.1_prot_KAH7652243.1_60
   Note: Evidence and GPR from Uniprot or BRENDA

3. 5-phospho-alpha-D-ribose 1,2-cyclic phosphate 2-phosphohydrolase (alpha-D-ribose 1,5-bisphosphate-forming) (R10205), EC 3.1.4.55
   H2O, water + alpha-D-Ribose 1,2-cyclic phosphate 5-phosphate → D-Ribose 1,5-bisphosphate  (chloroplast)
   Genes: Potri.003G040200 or Potri.011G081600 or Potri.003G036800
   Note: Evidence and GPR from Uniprot or BRENDA